Cardiolipin Biosynthesis CL(11:0/13:0/a-17:0/20:0) (SMP0183733, PW185425)

Organism: Homo sapiens
Category: Metabolite Pathway / Metabolic

Summary
Cardiolipin (CL) is an important component of the inner mitochondrial membrane where it constitutes about 20% of the total lipid composition. It is essential for the optimal function of numerous enzymes that are involved in mitochondrial energy metabolism (Wikipedia). Cardiolipin biosynthesis occurs mainly in the mitochondria, but there also exists an alternative synthesis route for CDP-diacylglycerol that takes place in the endoplasmic reticulum. This second route may supplement this pathway. All membrane-localized enzymes are coloured dark green in the image. First, dihydroxyacetone phosphate (or glycerone phosphate) from glycolysis is used by the cytosolic enzyme glycerol-3-phosphate dehydrogenase [NAD(+)] to synthesize sn-glycerol 3-phosphate. Second, the mitochondrial outer membrane enzyme glycerol-3-phosphate acyltransferase esterifies an acyl-group to the sn-1 position of sn-glycerol 3-phosphate to form 1-acyl-sn-glycerol 3-phosphate (lysophosphatidic acid or LPA). Third, the enzyme 1-acyl-sn-glycerol-3-phosphate acyltransferase converts LPA into phosphatidic acid (PA or 1,2-diacyl-sn-glycerol 3-phosphate) by esterifying an acyl-group to the sn-2 position of the glycerol backbone. PA is then transferred to the inner mitochondrial membrane to continue cardiolipin synthesis. Fourth, magnesium-dependent phosphatidate cytidylyltransferase catalyzes the conversion of PA into CDP-diacylglycerol. Fifth, CDP-diacylglycerol--glycerol-3-phosphate 3-phosphatidyltransferase synthesizes phosphatidylglycerophosphate (PGP). Sixth, phosphatidylglycerophosphatase and protein-tyrosine phosphatase dephosphorylates PGP to form phosphatidylglycerol (PG). Last, cardiolipin synthase catalyzes the synthesis of cardiolipin by transferring a phosphatidyl group from a second CDP-diacylglycerol to PG. It requires a divalent metal cation cofactor.

References
PMID 16678169, PMID 21173190, PMID 22409430, PMID 18238778, PMID 16460752, PMID 24549054, PMID 7772607, PMID 14702039, PMID 17974005